# Nucleotide excision repair - Chlamydia trachomatis A/7249
KEGG pathway ctrz03420
Organism: Chlamydia trachomatis A/7249 (Prokaryotes > Bacteria > Chlamydiota > Chlamydia)
Projected from a reference pathway through KEGG orthologs, so not all of it need apply to this organism.
Class: Genetic Information Processing > Replication and repair

Nucleotide excision repair (NER) is a mechanism to recognize and repair bulky DNA damage caused by compounds, environmental carcinogens, and exposure to UV-light. In humans hereditary defects in the NER pathway are linked to at least three diseases: xeroderma pigmentosum (XP), Cockayne syndrome (CS), and trichothiodystrophy (TTD). The repair of damaged DNA involves at least 30 polypeptides within two different sub-pathways of NER known as transcription-coupled repair (TCR-NER) and global genome repair (GGR-NER). TCR refers to the expedited repair of lesions located in the actively transcribed strand of genes by RNA polymerase II (RNAP II). In GGR-NER the first step of damage recognition involves XPC-hHR23B complex together with XPE complex (in prokaryotes, uvrAB complex). The following steps of GGR-NER and TCR-NER are similar.

Genes:
* A7249_00804: transcription-repair coupling factor [K03723; EC 5.6.2.4]
* A7249_00354: excinuclease ABC subunit A [K03701]
* A7249_00626: excinuclease ABC subunit B [K03702]
* A7249_00850: excinuclease ABC subunit C [K03703]
* A7249_00651: DNA-dependent helicase II [K03657; EC 5.6.2.4]
* A7249_00151: NAD-dependent DNA ligase LigA [K01972; EC 6.5.1.2]
